Metabolic pathways - Anser cygnoides (swan goose) (part 12 of 14)
KEGG pathway acyg01100
Organism: Anser cygnoides (swan goose) (Eukaryotes > Animals > Birds > Anseriformes)
The steps and any description are KEGG's general ones. This genome's genes are matched to them by orthology.

Further reactions:
  Lactosylceramide <=> Lactosylceramide sulfate. 3'-Phosphoadenylyl sulfate + Lactosylceramide <=> Adenosine 3',5'-bisphosphate + Lactosylceramide sulfate (R12960, EC 2.8.2.11). Catalysed by galactosylceramide sulfotransferase: GAL3ST1.
  Lactosylceramide sulfate <=> Gangliotriaosylceramide-II3 sulfate. Gangliotriaosylceramide-II3 sulfate + H2O <=> Lactosylceramide sulfate + N-Acetyl-D-galactosamine (R12963, EC 3.2.1.52). Catalysed by hexosaminidase: HEXB, HEXA.
  Lactosylceramide <=> Lactosylceramide sulfate. Lactosylceramide sulfate + H2O <=> Lactosylceramide + Sulfate (R12961, EC 3.1.6.8). Catalysed by arylsulfatase A: ARSA.
  Glutathione <=> Cys-Gly. Glutathione + H2O <=> Cys-Gly + L-Glutamate (R00494, EC 3.4.19.13). Catalysed by gamma-glutamyltranspeptidase / glutathione hydrolase: GGT7 (106045442); gamma-glutamyltranspeptidase / glutathione hydrolase / leukotriene-C4 hydrolase: GGT5 (106031306), GGT1 (106031309).
  Cys-Gly <=> Glycine + L-Cysteine. Cys-Gly + H2O <=> L-Cysteine + Glycine (R00899, EC 3.4.11.1, 3.4.11.2). Catalysed by aminopeptidase N: ANPEP (106048649); cytosol aminopeptidase: LAP3 (106035534).
  Glutathione <=> (5-L-Glutamyl)-L-amino acid. Glutathione + L-Amino acid <=> Cys-Gly + (5-L-Glutamyl)-L-amino acid (R01262, EC 2.3.2.2). Catalysed by gamma-glutamyltranspeptidase / glutathione hydrolase: GGT7; gamma-glutamyltranspeptidase / glutathione hydrolase / leukotriene-C4 hydrolase: GGT5, GGT1.
  (5-L-Glutamyl)-L-amino acid <=> 5-Oxoproline. (5-L-Glutamyl)-L-amino acid <=> 5-Oxoproline + L-Amino acid (R03749, EC 4.3.2.9). Catalysed by gamma-glutamylcyclotransferase: GGCT.
  Glutathione <=> R-S-Glutathione. RX + Glutathione <=> Halide + R-S-Glutathione (R03522, EC 2.5.1.18). Catalysed by glutathione S-transferase: 106030435, 106030436, 106030437, 106030438, MGST1 (106030900), 106031442, 106031443, GSTO1 (106031856), MGST2 (106040966), MGST3 (106047787), 125181147, 136786926; prostaglandin-H2 D-isomerase / glutathione transferase: HPGDS (106041241); glutathione S-transferase kappa 1: GSTK1 (106048720); glutathione transferase: LANCL1 (106034461).
  R-S-Glutathione <=> R-S-Cysteinylglycine. R-S-Glutathione + H2O <=> R-S-Cysteinylglycine + L-Glutamate (R03916, EC 2.3.2.2). Catalysed by gamma-glutamyltranspeptidase / glutathione hydrolase: GGT7; gamma-glutamyltranspeptidase / glutathione hydrolase / leukotriene-C4 hydrolase: GGT5, GGT1.
  R-S-Cysteinylglycine <=> S-Substituted L-cysteine. R-S-Cysteinylglycine + H2O <=> S-Substituted L-cysteine + Glycine (R04951, EC 3.4.11.1, 3.4.11.2). Catalysed by aminopeptidase N: ANPEP; cytosol aminopeptidase: LAP3.
  S-Substituted L-cysteine <=> S-Substituted N-acetyl-L-cysteine. Acetyl-CoA + S-Substituted L-cysteine <=> CoA + S-Substituted N-acetyl-L-cysteine (R04950, EC 2.3.1.80). Catalysed by N-acetyltransferase 8: 125180668.
  Glutathione disulfide <=> Glutathione. 2 Glutathione + NADP+ <=> Glutathione disulfide + NADPH + H+ (R00115, EC 1.8.1.7). Catalysed by glutathione reductase (NADPH): GSR (106035119).
  Glutathione <=> 5-Oxoproline + Cys-Gly. Glutathione <=> Cys-Gly + 5-Oxoproline (R11861, EC 4.3.2.7). Catalysed by glutathione-specific gamma-glutamylcyclotransferase: CHAC1 (106040771), CHAC2 (106042249).
  Glutathione disulfide <=> Glutathione. Hydrogen peroxide + 2 Glutathione <=> Glutathione disulfide + 2 H2O (R00274, EC 1.11.1.9). Catalysed by glutathione peroxidase: GPX2 (106029707), GPX3 (106032680), GPX7 (106033010), GPX8 (106035660), GPX1 (106049487).
  Glutathione disulfide <=> Glutathione. Insulin + 2 Glutathione <=> Reduced insulin + Glutathione disulfide (R02824, EC 1.8.4.2). Catalysed by protein-disulfide reductase (glutathione): TXNDC12 (106033048).
  Glutathione disulfide <=> Glutathione. Lipid hydroperoxide + 2 Glutathione <=> Lipid + Glutathione disulfide + 2 H2O (R03167, EC 1.11.1.12). Catalysed by phospholipid-hydroperoxide glutathione peroxidase: GPX4 (136787006).
  Glutathione disulfide <=> Glutathione. Protein dithiol + Glutathione disulfide <=> Protein disulfide + 2 Glutathione (R03915, EC 1.8.4.2). Catalysed by protein-disulfide reductase (glutathione): TXNDC12.
  Glutathione disulfide <=> Glutathione. 2 Glutathione + ROOH <=> Glutathione disulfide + H2O + ROH (R12578, EC 1.11.1.27). Catalysed by peroxiredoxin 6: PRDX6.
  Lc4Cer <=> 3'-isoLM1. CMP-N-acetylneuraminate + Lc4Cer <=> CMP + 3'-isoLM1 (R06153, EC 2.4.3.6). Catalysed by N-acetyllactosaminide alpha-2,3-sialyltransferase (sialyltransferase 6): ST3GAL3 (106033989); beta-galactoside alpha-2,3-sialyltransferase (sialyltransferase 4C): ST3GAL4 (106040618).
  3'-isoLM1 <=> Fuc-3'-isoLM1. GDP-L-fucose + 3'-isoLM1 <=> GDP + Fuc-3'-isoLM1 (R06165, EC 2.4.1.65). Catalysed by galactoside 3(4)-fucosyltransferase 3: 106048410.
  IV2Fuc-Lc4Cer <=> IV2Fuc,III4Fuc-Lc4Cer. GDP-L-fucose + IV2Fuc-Lc4Cer <=> GDP + IV2Fuc,III4Fuc-Lc4Cer (R06163, EC 2.4.1.65). Catalysed by galactoside 3(4)-fucosyltransferase 3: 106048410.
  Type IB glycolipid <=> BLeb glycolipid. GDP-L-fucose + Type IB glycolipid <=> GDP + BLeb glycolipid (R06164, EC 2.4.1.65). Catalysed by galactoside 3(4)-fucosyltransferase 3: 106048410.
  Paragloboside <=> nLc5Cer. UDP-N-acetyl-D-glucosamine + Paragloboside <=> UDP + nLc5Cer (R05975, EC 2.4.1.149). Catalysed by N-acetyllactosaminide beta-1,3-N-acetylglucosaminyltransferase: B3GNT2 (106045606); beta-1,3-N-acetylglucosaminyltransferase 3: B3GNT3 (106048207); beta-1,3-N-acetylglucosaminyltransferase 4: B3GNT4 (106031126).
  nLc5Cer <=> nLc6Cer. UDP-D-galactose + nLc5Cer <=> UDP + nLc6Cer (R06033, EC 2.4.1.-). Catalysed by beta-1,4-galactosyltransferase 1: B4GALT1; beta-1,4-galactosyltransferase 3: 106037599, B4GALT3; beta-1,4-galactosyltransferase 4: B4GALT4.
  nLc6Cer <=> (Gal)3 (Glc)1 (GlcNAc)3 (Cer)1. UDP-N-acetyl-D-glucosamine + nLc6Cer <=> UDP + G00077 (R06189, EC 2.4.1.150). Catalysed by N-acetyllactosaminide beta-1,6-N-acetylglucosaminyltransferase: 106034848, 106041798.
  Type II B antigen <=> III3,IV2Fuca,IV3Gala-nLc4-Cer. Type II B antigen + GDP-L-fucose <=> III3,IV2Fuca,IV3Gala-nLc4-Cer + GDP (R13174, EC 2.4.1.65). Catalysed by galactoside 3(4)-fucosyltransferase 3: 106048410.
  IV2Fuc-nLc4Cer <=> III3,IV2Fuc-nLc4Cer. GDP-L-fucose + IV2Fuc-nLc4Cer <=> GDP + III3,IV2Fuc-nLc4Cer (R06095, EC 2.4.1.152, 2.4.1.65, 2.4.1.-). Catalysed by galactoside 3(4)-fucosyltransferase 3: 106048410; 4-galactosyl-N-acetylglucosaminide 3-alpha-L-fucosyltransferase: FUT9 (106035417); galactoside alpha-1,3-fucosyltransferase 4: FUT4 (106034198).
  Paragloboside <=> III3Fuc-nLc4Cer. GDP-L-fucose + Paragloboside <=> GDP + III3Fuc-nLc4Cer (R06025, EC 2.4.1.152, 2.4.1.65, 2.4.1.-). Catalysed by galactoside 3(4)-fucosyltransferase 3: 106048410; 4-galactosyl-N-acetylglucosaminide 3-alpha-L-fucosyltransferase: FUT9; galactoside alpha-1,3-fucosyltransferase 4: FUT4.
  Paragloboside <=> IV4Gala-nLc4-Cer. UDP-D-galactose + Paragloboside <=> UDP + IV4Gala-nLc4-Cer (R11375, EC 2.4.1.228). Catalysed by lactosylceramide 4-alpha-galactosyltransferase: A4GALT.
  Paragloboside <=> PX2. UDP-N-acetyl-D-galactosamine + Paragloboside <=> UDP + PX2 (R11378, EC 2.4.1.79). Catalysed by galactosylgalactosylglucosylceramide beta-D-acetylgalactosaminyltransferase: B3GALNT1.
  Dolichyl diphosphate <=> Dolichyl phosphate. Dolichyl diphosphate + H2O <=> Dolichyl phosphate + Orthophosphate (R01004, EC 3.6.1.43). Catalysed by dolichyldiphosphatase: DOLPP1 (106047261).
  Peptide <=> L-Proline. Peptide + H2O <=> L-Proline + Peptide (R00135, EC 3.4.11.5). Catalysed by cytosol aminopeptidase: LAP3.
  Pyridoxal <=> Pyridoxal phosphate. Pyridoxal phosphate + H2O <=> Pyridoxal + Orthophosphate (R00173, EC 3.1.3.74). Catalysed by pyridoxal phosphatase: PDXP; pyridoxal phosphate phosphatase PHOSPHO2: PHOSPHO2.
  P1,P3-Bis(5'-adenosyl) triphosphate <=> ADP. P1,P3-Bis(5'-adenosyl) triphosphate + H2O <=> ADP + AMP (R00187, EC 3.6.1.29). Catalysed by bis(5'-adenosyl)-triphosphatase: FHIT (106035488); ectonucleotide pyrophosphatase/phosphodiesterase family member 4: ENPP4 (106038201).
  L-Asparagine <=> L-Aspartate. L-Asparagine + H2O <=> L-Aspartate + Ammonia (R00485, EC 3.5.1.1). Catalysed by L-asparaginase / beta-aspartyl-peptidase: ASRGL1 (106030371).
  L-Asparagine <=> L-Aspartate. ATP + L-Aspartate + L-Glutamine + H2O <=> AMP + Diphosphate + L-Asparagine + L-Glutamate (R00578, EC 6.3.5.4). Catalysed by asparagine synthase (glutamine-hydrolysing): ASNS (106037542).
  ITP <=> IDP. ITP + H2O <=> IDP + Orthophosphate (R00719, EC 3.6.1.5). Catalysed by apyrase: 106037034, ENTPD8, 106037128, ENTPD1, ENTPD3.
  IDP <=> IMP. IDP + H2O <=> IMP + Orthophosphate (R00961, EC 3.6.1.5, 3.6.1.6). Catalysed by apyrase: 106037034, ENTPD8, 106037128, ENTPD1, ENTPD3; ectonucleoside triphosphate diphosphohydrolase 5/6: ENTPD5, ENTPD6; soluble calcium-activated nucleotidase 1: CANT1; ectonucleoside triphosphate diphosphohydrolase 4: ENTPD4.
  ITP <=> IMP. ITP + H2O <=> IMP + Diphosphate (R00720, EC 3.6.1.66). Catalysed by XTP/dITP diphosphohydrolase: ITPA.
  ITP <=> IDP. ATP + IDP <=> ADP + ITP (R00722, EC 2.7.4.6). Catalysed by nucleoside-diphosphate kinase: NME3, 106034732, 106034733, NME7, NME6, NME4; adenylate/nucleoside-diphosphate kinase: AK9.
  Ethanol <=> Acetaldehyde. Ethanol + NADP+ <=> Acetaldehyde + NADPH + H+ (R00746, EC 1.1.1.2). Catalysed by alcohol dehydrogenase (NADP+): AKR1A1.
  Ethanol <=> Acetaldehyde. Ethanol + NAD+ <=> Acetaldehyde + NADH + H+ (R00754, EC 1.1.1.1). Catalysed by S-(hydroxymethyl)glutathione dehydrogenase / alcohol dehydrogenase: 106048949; alcohol dehydrogenase 1/7: 106029566, 106029685, 136790757, 136790758.
  D-Sorbitol <=> D-Fructose. D-Sorbitol + NAD+ <=> D-Fructose + NADH + H+ (R00875, EC 1.1.1.14). Catalysed by L-iditol 2-dehydrogenase: SORD.
  beta-Alanyl-L-arginine <=> beta-Alanine. ATP + L-Arginine + beta-Alanine <=> ADP + Orthophosphate + beta-Alanyl-L-arginine (R00912, EC 6.3.2.11). Catalysed by carnosine synthase: CARNS1.
  P1,P4-Bis(5'-uridyl) tetraphosphate <=> UTP. P1,P4-Bis(5'-uridyl) tetraphosphate + H2O <=> UTP + UMP (R00969, EC 3.6.1.17). Catalysed by bis(5'-nucleosidyl)-tetraphosphatase: NUDT2, 125181766.
  Dolichyl phosphate D-mannose <=> GDP-mannose + Dolichyl phosphate. GDP-mannose + Dolichyl phosphate <=> GDP + Dolichyl phosphate D-mannose (R01009, EC 2.4.1.83). Catalysed by dolichol-phosphate mannosyltransferase: DPM1 (106040638); dolichol phosphate-mannose biosynthesis regulatory protein: DPM2; dolichol-phosphate mannosyltransferase subunit 3: DPM3 (125180196).
  D-Ribose <=> D-Ribose 5-phosphate. ATP + D-Ribose <=> ADP + D-Ribose 5-phosphate (R01051, EC 2.7.1.15). Catalysed by ribokinase: RBKS (106048278).
  ADP-ribose <=> D-Ribose 5-phosphate. ADP-ribose + H2O <=> AMP + D-Ribose 5-phosphate (R01054, EC 3.6.1.13, 3.6.1.53). Catalysed by manganese-dependent ADP-ribose/CDP-alcohol diphosphatase: ADPRM (125184266); ADP-ribose diphosphatase / 8-oxo-dGDP phosphatase / ADP-D-ribose pyrophosphorylase: NUDT5 (106046205); ADP-ribose diphosphatase: NUDT9 (106041864), 136790798.
  Histamine <=> L-Histidine. L-Histidine <=> Histamine + CO2 (R01167, EC 4.1.1.22). Catalysed by histidine decarboxylase: HDC (106043373).
  P1,P4-Bis(5'-guanosyl) tetraphosphate <=> GTP. P1,P4-Bis(5'-guanosyl) tetraphosphate + H2O <=> GTP + GMP (R01232, EC 3.6.1.17). Catalysed by bis(5'-nucleosidyl)-tetraphosphatase: NUDT2, 125181766.
  2-Oxosuccinamate <=> Oxaloacetate. 2-Oxosuccinamate + H2O <=> Oxaloacetate + Ammonia (R00348, EC 3.5.1.3). Catalysed by omega-amidase: NIT2.
  Acyl-[acyl-carrier protein] <=> trans-2,3-Dehydroacyl-[acyl-carrier protein]. Acyl-[acyl-carrier protein] + NADP+ <=> trans-2,3-Dehydroacyl-[acyl-carrier protein] + NADPH + H+ (R01404, EC 1.3.1.-). Catalysed by fatty acid synthase, animal type: FASN; mitochondrial enoyl-[acyl-carrier protein] reductase / trans-2-enoyl-CoA reductase: MECR.
  D-Xylose <=> Xylitol. Xylitol + NADP+ <=> D-Xylose + NADPH + H+ (R01431, EC 1.1.1.21). Catalysed by aldehyde reductase: 106030914, 106030918, 106030919, 136786293.
  Cob(I)alamin <=> Cobamide coenzyme. ATP + Cob(I)alamin <=> Triphosphate + Cobamide coenzyme (R01492, EC 2.5.1.17). Catalysed by cob(I)alamin adenosyltransferase: MMAB.
  Deoxycytidine <=> dCMP. dCMP + H2O <=> Deoxycytidine + Orthophosphate (R01664, EC 3.1.3.5, 3.1.3.89). Catalysed by 5'-nucleotidase: NT5C1B, NT5C2, NT5M, NT5C1A, 106042626, 106049713; 5'-deoxynucleotidase: HDDC2; 5'-nucleotidase: NT5E.
  Deoxycytidine <=> dCMP. ATP + Deoxycytidine <=> ADP + dCMP (R01666, EC 2.7.1.74). Catalysed by deoxycitidine/deoxyadenosine/deoxyguanosine kinase: 106032673, DCK.
  Butanoic acid <=> Butanoyl-CoA. ATP + Butanoic acid + CoA <=> AMP + Diphosphate + Butanoyl-CoA (R01176, EC 6.2.1.2). Catalysed by medium-chain acyl-CoA synthetase: 106033473, 106033474, 106033477, 106033478.
  Pyridoxal <=> 4-Pyridoxate. Pyridoxal + Oxygen + H2O <=> 4-Pyridoxate + Hydrogen peroxide (R01709, EC 1.2.3.1). Catalysed by aldehyde oxidase: AOX1.
  Pyridoxal <=> Pyridoxamine. Pyridoxamine + H2O + Oxygen <=> Pyridoxal + Ammonia + Hydrogen peroxide (R01710, EC 1.4.3.5). Catalysed by pyridoxamine 5'-phosphate oxidase: PNPO.
  Pyridoxal <=> Pyridoxine. Pyridoxine + Oxygen <=> Pyridoxal + Hydrogen peroxide (R01711, EC 1.4.3.5). Catalysed by pyridoxamine 5'-phosphate oxidase: PNPO.
  (R)-S-Lactoylglutathione <=> (R)-Lactate. (R)-S-Lactoylglutathione + H2O <=> Glutathione + (R)-Lactate (R01736, EC 3.1.2.6). Catalysed by hydroxyacylglutathione hydrolase: HAGH (106032132).
  D-Sorbitol <=> alpha-D-Glucose. D-Sorbitol + NADP+ <=> alpha-D-Glucose + NADPH + H+ (R01787, EC 1.1.1.21). Catalysed by aldehyde reductase: 106030914, 106030918, 106030919, 136786293.
  Sedoheptulose <=> Sedoheptulose 7-phosphate. ATP + Sedoheptulose <=> ADP + Sedoheptulose 7-phosphate (R01844, EC 2.7.1.14). Catalysed by sedoheptulokinase: SHPK (106045780).
  D-Glucosamine <=> D-Glucosamine 6-phosphate. ATP + D-Glucosamine <=> ADP + D-Glucosamine 6-phosphate (R01961, EC 2.7.1.1). Catalysed by hexokinase: 106030903, 106030908, HK2, HK3.
  Histamine <=> Imidazole-4-acetaldehyde. Histamine + Oxygen + H2O <=> Imidazole-4-acetaldehyde + Ammonia + Hydrogen peroxide (R02150, EC 1.4.3.22). Catalysed by diamine oxidase: AOC1.
  Imidazole-4-acetaldehyde <=> Imidazole-4-acetate. Imidazole-4-acetaldehyde + NAD+ + H2O <=> Imidazole-4-acetate + NADH + H+ (R04065, EC 1.2.1.3). Catalysed by aldehyde dehydrogenase (NAD+): ALDH2, 106045763, 106045817, 136786316; aldehyde dehydrogenase family 9 member A1: ALDH9A1; aldehyde dehydrogenase family 7 member A1: ALDH7A1.
  Histamine <=> N-Methylhistamine. S-Adenosyl-L-methionine + Histamine <=> S-Adenosyl-L-homocysteine + N-Methylhistamine (R02155, EC 2.1.1.8). Catalysed by histamine N-methyltransferase: 106039378.
  N-Methylhistamine <=> Methylimidazole acetaldehyde. N-Methylhistamine + H2O + Oxygen <=> Methylimidazole acetaldehyde + Ammonia + Hydrogen peroxide (R04674, EC 1.4.3.22, 1.4.3.4). Catalysed by monoamine oxidase: 106036047, 106036048; diamine oxidase: AOC1.
  Methylimidazole acetaldehyde <=> Methylimidazoleacetic acid. Methylimidazole acetaldehyde + NAD+ + H2O <=> Methylimidazoleacetic acid + NADH + H+ (R04996, EC 1.2.1.5). Catalysed by aldehyde dehydrogenase (NAD(P)+): 106048259, 106048260.
  5alpha-Pregnane-3,20-dione <=> Progesterone. 5alpha-Pregnane-3,20-dione + NADP+ <=> Progesterone + NADPH + H+ (R02208, EC 1.3.1.22). Catalysed by 3-oxo-5-alpha-steroid 4-dehydrogenase 1: SRD5A1; 3-oxo-5-alpha-steroid 4-dehydrogenase 2: SRD5A2; 3-oxo-5-alpha-steroid 4-dehydrogenase 3 / polyprenol reductase: SRD5A3.
  Prostaglandin H2 <=> Prostaglandin G2. Prostaglandin H2 + Acceptor + H2O <=> Prostaglandin G2 + Reduced acceptor (R00073, EC 1.14.99.1). Catalysed by prostaglandin-endoperoxide synthase 1: PTGS1 (106040639); prostaglandin-endoperoxide synthase 2: PTGS2 (106034056).
  Prostaglandin G2 <=> Arachidonate. Arachidonate + 2 Oxygen <=> Prostaglandin G2 (R01590, EC 1.14.99.1). Catalysed by prostaglandin-endoperoxide synthase 1: PTGS1; prostaglandin-endoperoxide synthase 2: PTGS2.
  Arachidonate <=> Phosphatidylcholine. Phosphatidylcholine + H2O <=> 1-Acyl-sn-glycero-3-phosphocholine + Arachidonate (R01317, EC 3.1.1.4). Catalysed by secretory phospholipase A2: PLA2G12B, 106037987, PLA2G12A, 106040244, 106040245, PLA2G10, PLA2G3, PROCA1; phospholipase B1, membrane-associated: PLB1; cytosolic phospholipase A2: PLA2G4A, 106040722, PLA2G4F, 106042968, 106042978, 106042985, 106043041, PLA2G4C; calcium-independent phospholipase A2: PLA2G6.
  Arachidonate <=> 14,15-EET. Arachidonate + Oxygen + NADPH + H+ <=> 14,15-EET + NADP+ + H2O (R07048, EC 1.14.14.1). Catalysed by cytochrome P450 family 2 subfamily C: 106034197, 106046725.
  14,15-EET <=> 14,15-DHET. 14,15-EET + H2O <=> 14,15-DHET (R07108, EC 3.3.2.10). Catalysed by soluble epoxide hydrolase / lipid-phosphate phosphatase: EPHX2.
  Arachidonate <=> 11,12-EET. Arachidonate + Oxygen + NADPH + H+ <=> 11,12-EET + NADP+ + H2O (R07050, EC 1.14.14.1). Catalysed by cytochrome P450 family 2 subfamily C: 106034197, 106046725.
  11,12-EET <=> 11,12-DHET. 11,12-EET + H2O <=> 11,12-DHET (R07109, EC 3.3.2.10). Catalysed by soluble epoxide hydrolase / lipid-phosphate phosphatase: EPHX2.
  Arachidonate <=> 8,9-EET. Arachidonate + Oxygen + NADPH + H+ <=> 8,9-EET + NADP+ + H2O (R07051, EC 1.14.14.1). Catalysed by cytochrome P450 family 2 subfamily C: 106034197, 106046725.
  8,9-EET <=> 8,9-DHET. 8,9-EET + H2O <=> 8,9-DHET (R07110, EC 3.3.2.10). Catalysed by soluble epoxide hydrolase / lipid-phosphate phosphatase: EPHX2.
  Arachidonate <=> 5,6-EET. Arachidonate + Oxygen + NADPH + H+ <=> 5,6-EET + NADP+ + H2O (R07052, EC 1.14.14.1). Catalysed by cytochrome P450 family 2 subfamily C: 106034197, 106046725.
  5,6-EET <=> 5,6-DHET. 5,6-EET + H2O <=> 5,6-DHET (R07111, EC 3.3.2.10). Catalysed by soluble epoxide hydrolase / lipid-phosphate phosphatase: EPHX2.
  Prostaglandin D2 <=> Prostaglandin H2. Prostaglandin H2 <=> Prostaglandin D2 (R02266, EC 5.3.99.2). Catalysed by prostaglandin-H2 D-isomerase: 106037158; prostaglandin-H2 D-isomerase / glutathione transferase: HPGDS.
  Thromboxane A2 <=> Prostaglandin H2. Prostaglandin H2 <=> Thromboxane A2 (R02268, EC 5.3.99.5). Catalysed by thromboxane-A synthase: TBXAS1 (106031025).
  Nicotinamide-beta-riboside <=> Nicotinamide. Nicotinamide-beta-riboside + Orthophosphate <=> Nicotinamide + alpha-D-Ribose 1-phosphate (R02294, EC 2.4.2.1). Catalysed by purine-nucleoside phosphorylase: PNP.
  Nicotinamide-beta-riboside <=> Nicotinamide D-ribonucleotide. Nicotinamide D-ribonucleotide + H2O <=> Nicotinamide-beta-riboside + Orthophosphate (R02323, EC 3.1.3.5). Catalysed by 5'-nucleotidase: NT5C1B, NT5C2, NT5M, NT5C1A, 106042626, 106049713; 5'-nucleotidase: NT5E.
  Nicotinamide D-ribonucleotide <=> NAD+. NAD+ + H2O <=> AMP + Nicotinamide D-ribonucleotide (R00103, EC 3.6.1.22, 3.6.1.9). Catalysed by ectonucleotide pyrophosphatase/phosphodiesterase family member 1/3: ENPP3, ENPP1; NAD+ diphosphatase: NUDT13, NUDT12.
  Nicotinamide D-ribonucleotide <=> NAD+. ATP + Nicotinamide D-ribonucleotide <=> Diphosphate + NAD+ (R00137, EC 2.7.7.1, 2.7.7.18). Catalysed by nicotinamide mononucleotide adenylyltransferase: NMNAT3, NMNAT2, NMNAT1.
  Nicotinamide D-ribonucleotide <=> Nicotinamide. Nicotinamide D-ribonucleotide + Diphosphate <=> Nicotinamide + 5-Phospho-alpha-D-ribose 1-diphosphate (R01271, EC 2.4.2.12). Catalysed by nicotinamide phosphoribosyltransferase: NAMPT (106042020).
  Nicotinamide-beta-riboside <=> Nicotinamide D-ribonucleotide. ATP + Nicotinamide-beta-riboside <=> ADP + Nicotinamide D-ribonucleotide (R02324, EC 2.7.1.22). Catalysed by nicotinamide/nicotinate riboside kinase: 106033802, NMRK1, NMRK2.
  Bilirubin <=> Bilirubin beta-diglucuronide. 2 UDP-glucuronate + Bilirubin <=> 2 UDP + Bilirubin beta-diglucuronide (R02389, EC 2.4.1.17). Catalysed by glucuronosyltransferase: 106034582, 106043979, 136791152.
  Bilirubin <=> Biliverdin. Bilirubin + NAD+ <=> Biliverdin + NADH + H+ (R02391, EC 1.3.1.24). Catalysed by biliverdin reductase: BLVRA (106042895); biliverdin reductase / flavin reductase: BLVRB (136787513).
  Bilirubin <=> Biliverdin. Bilirubin + NADP+ <=> Biliverdin + NADPH + H+ (R02393, EC 1.3.1.24). Catalysed by biliverdin reductase: BLVRA; biliverdin reductase / flavin reductase: BLVRB.
  Cysteamine <=> Hypotaurine. Cysteamine + Oxygen <=> Hypotaurine (R02467, EC 1.13.11.19). Catalysed by cysteamine dioxygenase: ADO (125183442).
  Deoxycytidine <=> Deoxyuridine. Deoxycytidine + H2O <=> Deoxyuridine + Ammonia (R02485, EC 3.5.4.5). Catalysed by cytidine deaminase: CDA; cytidine deaminase: CDADC1.
  Deoxyuridine <=> dUMP. ATP + Deoxyuridine <=> ADP + dUMP (R02099, EC 2.7.1.21). Catalysed by thymidine kinase: TK2, TK1.
  Deoxyuridine <=> dUMP. dUMP + H2O <=> Deoxyuridine + Orthophosphate (R02102, EC 3.1.3.5, 3.1.3.89). Catalysed by 5'-nucleotidase: NT5C1B, NT5C2, NT5M, NT5C1A, 106042626, 106049713; 5'-deoxynucleotidase: HDDC2; 5'-nucleotidase: NT5E.
  Deoxyuridine <=> Uracil. Deoxyuridine + Orthophosphate <=> Uracil + 2-Deoxy-D-ribose 1-phosphate (R02484, EC 2.4.2.3, 2.4.2.4, 2.4.2.1). Catalysed by uridine phosphorylase: UPP1, UPP2; thymidine phosphorylase: TYMP; purine-nucleoside phosphorylase: PNP.
  (R)-Lactaldehyde <=> Methylglyoxal. (R)-Lactaldehyde + NAD+ <=> Methylglyoxal + NADH + H+ (R02527, EC 1.1.1.79). Catalysed by glyoxylate/hydroxypyruvate reductase: GRHPR.
  (R)-S-Lactoylglutathione <=> Methylglyoxal. (R)-S-Lactoylglutathione <=> Glutathione + Methylglyoxal (R02530, EC 4.4.1.5). Catalysed by lactoylglutathione lyase: GLO1 (106029760).
  Prostaglandin F2alpha <=> Prostaglandin E2. Prostaglandin F2alpha + NADP+ <=> Prostaglandin E2 + NADPH + H+ (R02581, EC 1.1.1.184, 1.1.1.189). Catalysed by carbonyl reductase 1: 106036138.
  Prostaglandin E2 <=> Prostaglandin H2. Prostaglandin H2 <=> Prostaglandin E2 (R02265, EC 5.3.99.3). Catalysed by microsomal prostaglandin-E synthase 2: PTGES2 (106047315); cytosolic prostaglandin-E synthase: PTGES3 (106049003).
  N-Trimethyl-2-aminoethylphosphonate <=> CMP-N-trimethyl-2-aminoethylphosphonate. CTP + N-Trimethyl-2-aminoethylphosphonate <=> Diphosphate + CMP-N-trimethyl-2-aminoethylphosphonate (R02590, EC 2.7.7.15). Catalysed by choline-phosphate cytidylyltransferase: PCYT1B, PCYT1A.
  CMP-N-trimethyl-2-aminoethylphosphonate <=> Diacylglyceryl-N-trimethyl-2-aminoethylphosphonate. CMP-N-trimethyl-2-aminoethylphosphonate + 1,2-Diacyl-sn-glycerol <=> CMP + Diacylglyceryl-N-trimethyl-2-aminoethylphosphonate (R04922, EC 2.7.8.2). Catalysed by diacylglycerol cholinephosphotransferase: CHPT1; choline/ethanolamine phosphotransferase: CEPT1.
  beta-D-Fructose 2,6-bisphosphate <=> beta-D-Fructose 6-phosphate. beta-D-Fructose 2,6-bisphosphate + H2O <=> beta-D-Fructose 6-phosphate + Orthophosphate (R02731, EC 3.1.3.46). Catalysed by 6-phosphofructo-2-kinase / fructose-2,6-biphosphatase 3: PFKFB3 (106038743); fructose-2,6-bisphosphatase: TIGAR (106046306).
  beta-D-Fructose 6-phosphate <=> alpha-D-Glucose 6-phosphate. alpha-D-Glucose 6-phosphate <=> beta-D-Fructose 6-phosphate (R02740, EC 5.3.1.9). Catalysed by glucose-6-phosphate isomerase: GPI.
  2-Deoxy-D-ribose 1-phosphate <=> 2-Deoxy-D-ribose 5-phosphate (R02749, EC 5.4.2.7). Catalysed by phosphoglucomutase / phosphopentomutase: PGM2.
  2-Deoxy-D-ribose 5-phosphate <=> D-Glyceraldehyde 3-phosphate. 2-Deoxy-D-ribose 5-phosphate <=> D-Glyceraldehyde 3-phosphate + Acetaldehyde (R01066, EC 4.1.2.4). Catalysed by deoxyribose-phosphate aldolase: DERA (106030904).
  2-Deoxy-D-ribose 5-phosphate <=> Deoxyribose. 2-Deoxy-D-ribose 5-phosphate + ADP <=> Deoxyribose + ATP (R02750, EC 2.7.1.15). Catalysed by ribokinase: RBKS.
  3-Oxoacyl-[acyl-carrier protein] <=> (3R)-3-Hydroxyacyl-[acyl-carrier protein]. (3R)-3-Hydroxyacyl-[acyl-carrier protein] + NADP+ <=> 3-Oxoacyl-[acyl-carrier protein] + NADPH + H+ (R02767, EC 1.1.1.-). Catalysed by carbonyl reductase 4 / 3-oxoacyl-[acyl-carrier protein] reductase beta subunit: CBR4.
  (3R)-3-Hydroxyacyl-[acyl-carrier protein] <=> trans-2,3-Dehydroacyl-[acyl-carrier protein]. (3R)-3-Hydroxyacyl-[acyl-carrier protein] <=> trans-2,3-Dehydroacyl-[acyl-carrier protein] + H2O (R10208, EC 4.2.1.-). Catalysed by 3-hydroxyacyl-thioester dehydratase, animal type: HTD2.
  P1,P4-Bis(5'-xanthosyl) tetraphosphate <=> XTP. P1,P4-Bis(5'-xanthosyl) tetraphosphate + H2O <=> XTP + Xanthosine 5'-phosphate (R02805, EC 3.6.1.17). Catalysed by bis(5'-nucleosidyl)-tetraphosphatase: NUDT2, 125181766.
  XTP <=> Xanthosine 5'-phosphate. XTP + H2O <=> Xanthosine 5'-phosphate + Diphosphate (R02720, EC 3.6.1.66). Catalysed by XTP/dITP diphosphohydrolase: ITPA.
  21-Deoxycortisol <=> Cortisol. 21-Deoxycortisol + [Reduced NADPH---hemoprotein reductase] + Oxygen <=> Cortisol + [Oxidized NADPH---hemoprotein reductase] + H2O (R02838, EC 1.14.14.16). Catalysed by steroid 21-monooxygenase: CYP21A2.
  5-Hydroxyindoleacetaldehyde <=> Serotonin. Serotonin + H2O + Oxygen <=> 5-Hydroxyindoleacetaldehyde + Ammonia + Hydrogen peroxide (R02908, EC 1.4.3.4). Catalysed by monoamine oxidase: 106036047, 106036048.
  Pantetheine <=> Pantetheine 4'-phosphate. ATP + Pantetheine <=> ADP + Pantetheine 4'-phosphate (R02971, EC 2.7.1.33). Catalysed by type II pantothenate kinase: PANK3, PANK2, PANK1.
  Pantetheine <=> Pantothenate. Pantetheine + H2O <=> Pantothenate + Cysteamine (R02973, EC 3.5.1.92). Catalysed by pantetheine hydrolase: 106032501, 106032502, VNN1 (106032503).
  Leukotriene B4 <=> Leukotriene A4. Leukotriene A4 + H2O <=> Leukotriene B4 (R03057, EC 3.3.2.6). Catalysed by leukotriene-A4 hydrolase: LTA4H (106036964).
  Leukotriene A4 <=> 5(S)-HPETE. 5(S)-HPETE <=> Leukotriene A4 + H2O (R03058, EC 1.13.11.34). Catalysed by arachidonate 5-lipoxygenase: ALOX5 (106049001).
  5(S)-HPETE <=> Arachidonate. Arachidonate + Oxygen <=> 5(S)-HPETE (R01595, EC 1.13.11.34). Catalysed by arachidonate 5-lipoxygenase: ALOX5.
  5(S)-HPETE <=> 5(S)-HETE. 2 Glutathione + 5(S)-HPETE <=> Glutathione disulfide + 5(S)-HETE + H2O (R07034, EC 1.11.1.12). Catalysed by phospholipid-hydroperoxide glutathione peroxidase: GPX4.
  Leukotriene C4 <=> Leukotriene A4. Leukotriene A4 + Glutathione <=> Leukotriene C4 (R03059, EC 4.4.1.20). Catalysed by leukotriene-C4 synthase: LTC4S (106032815), 106032894.
  3-Mercaptolactate <=> Mercaptopyruvate. 3-Mercaptolactate + NAD+ <=> Mercaptopyruvate + NADH + H+ (R03104, EC 1.1.1.27). Catalysed by L-lactate dehydrogenase: LDHB, 106042616.
  N-Formyl-L-aspartate <=> L-Aspartate. N-Formyl-L-aspartate + H2O <=> Formate + L-Aspartate (R00526, EC 3.5.1.15). Catalysed by aspartoacylase: ASPA.
  4-Trimethylammoniobutanal <=> 4-Trimethylammoniobutanoate. 4-Trimethylammoniobutanal + NAD+ + H2O <=> 4-Trimethylammoniobutanoate + NADH + H+ (R03283, EC 1.2.1.3, 1.2.1.47). Catalysed by aldehyde dehydrogenase (NAD+): ALDH2, 106045763, 106045817, 136786316; aldehyde dehydrogenase family 9 member A1: ALDH9A1; aldehyde dehydrogenase family 7 member A1: ALDH7A1.
  4-Trimethylammoniobutanoate <=> Carnitine. 4-Trimethylammoniobutanoate + 2-Oxoglutarate + Oxygen <=> Carnitine + Succinate + CO2 (R02397, EC 1.14.11.1). Catalysed by gamma-butyrobetaine dioxygenase: BBOX1 (106033948).
